Metabolic pathways - Parasynechococcus marenigrum (part 2 of 6)
KEGG pathway syw01100
Organism: Parasynechococcus marenigrum (Prokaryotes > Bacteria > Cyanobacteriota > Parasynechococcus)
Projected from a reference pathway through KEGG orthologs, so not all of it need apply to this organism.

[PreQ1 biosynthesis, GTP => 7-Aminomethyl-7-deazaguanine (module M00988, complete in this genome)]
7. 7-Carboxy-7-carbaguanine <=> 7-Cyano-7-carbaguanine. 2 ATP + Ammonia + 7-Carboxy-7-carbaguanine <=> 2 AMP + 2 Diphosphate + 7-Cyano-7-carbaguanine (R09978, EC 6.3.4.20). Catalysed by 7-cyano-7-deazaguanine synthase: SYNW2431.
8. 7-Cyano-7-carbaguanine <=> 7-Aminomethyl-7-carbaguanine. 7-Aminomethyl-7-carbaguanine + 2 NADP+ <=> 7-Cyano-7-carbaguanine + 2 NADPH + 2 H+ (R07605, EC 1.7.1.13). Catalysed by 7-cyano-7-deazaguanine reductase: SYNW0463.

[Citrate cycle, first carbon oxidation, oxaloacetate => 2-oxoglutarate (module M00010, complete in this genome)]
1. Oxaloacetate + Acetyl-CoA <=> Citrate. Citrate + CoA <=> Acetyl-CoA + H2O + Oxaloacetate (R00351, EC 2.3.3.1, 2.3.3.5). Catalysed by citrate synthase: gltA (SYNW2275).
2. Citrate <=> Isocitrate. Citrate <=> cis-Aconitate + H2O (R01325, EC 4.2.1.3). Catalysed by aconitate hydratase 2 / 2-methylisocitrate dehydratase: acnB (SYNW2500). Then: Isocitrate <=> cis-Aconitate + H2O (R01900, EC 4.2.1.3). Catalysed by aconitate hydratase 2 / 2-methylisocitrate dehydratase: acnB. Alternatively: Citrate <=> Isocitrate (R01324, EC 4.2.1.3). Catalysed by aconitate hydratase 2 / 2-methylisocitrate dehydratase: acnB.
3. Isocitrate <=> 2-Oxoglutarate. Isocitrate + NADP+ <=> Oxalosuccinate + NADPH + H+ (R01899, EC 1.1.1.42). Catalysed by isocitrate dehydrogenase: icd (SYNW0166). Then: Oxalosuccinate <=> 2-Oxoglutarate + CO2 (R00268, EC 1.1.1.42). Catalysed by isocitrate dehydrogenase: icd. Alternatively: Isocitrate + NADP+ <=> 2-Oxoglutarate + CO2 + NADPH + H+ (R00267, EC 1.1.1.42). Catalysed by isocitrate dehydrogenase: icd.

[Glycolysis, core module involving three-carbon compounds (module M00002, complete in this genome)]
1. Glycerone phosphate <=> D-Glyceraldehyde 3-phosphate. Reaction R01015 (tpiA), as in step 4 of module M00165.
2. D-Glyceraldehyde 3-phosphate <=> 3-Phospho-D-glyceroyl phosphate. Reaction R01061 (gap2), as in step 3 of module M00165. Alternatively: Reaction R01063 (gap2), as in step 3 of module M00165.
3. 3-Phospho-D-glyceroyl phosphate <=> 3-Phospho-D-glycerate. Reaction R01512 (pgk), as in step 2 of module M00165.
4. 3-Phospho-D-glycerate <=> 2-Phospho-D-glycerate. 2-Phospho-D-glycerate <=> 3-Phospho-D-glycerate (R01518, EC 5.4.2.12). Catalysed by 2,3-bisphosphoglycerate-independent phosphoglycerate mutase: pgmI (SYNW0519).
5. 2-Phospho-D-glycerate <=> Phosphoenolpyruvate. 2-Phospho-D-glycerate <=> Phosphoenolpyruvate + H2O (R00658, EC 4.2.1.11). Catalysed by enolase 1/2/3: eno (SYNW2348).
6. Phosphoenolpyruvate <=> Pyruvate. ATP + Pyruvate <=> ADP + Phosphoenolpyruvate (R00200, EC 2.7.1.40). Catalysed by pyruvate kinase: pykF (SYNW1298).

[UDP-MurNAc biosynthesis, Fru-6P => UDP-MurNAc (module M00995, complete in this genome)]
1. D-Fructose 6-phosphate <=> D-Glucosamine 6-phosphate. L-Glutamine + D-Fructose 6-phosphate <=> L-Glutamate + D-Glucosamine 6-phosphate (R00768, EC 2.6.1.16). Catalysed by glutamine---fructose-6-phosphate transaminase (isomerizing): glmS (SYNW0145).
2. D-Glucosamine 6-phosphate <=> alpha-D-Glucosamine 1-phosphate. alpha-D-Glucosamine 1-phosphate <=> D-Glucosamine 6-phosphate (R02060, EC 5.4.2.10). Catalysed by phosphoglucosamine mutase: SYNW0282.
3. alpha-D-Glucosamine 1-phosphate <=> N-Acetyl-alpha-D-glucosamine 1-phosphate. Acetyl-CoA + alpha-D-Glucosamine 1-phosphate <=> CoA + N-Acetyl-alpha-D-glucosamine 1-phosphate (R05332, EC 2.3.1.157). Catalysed by bifunctional UDP-N-acetylglucosamine pyrophosphorylase / glucosamine-1-phosphate N-acetyltransferase: glmU (SYNW1003).
4. N-Acetyl-alpha-D-glucosamine 1-phosphate <=> UDP-N-acetyl-alpha-D-glucosamine. UTP + N-Acetyl-alpha-D-glucosamine 1-phosphate <=> Diphosphate + UDP-N-acetyl-alpha-D-glucosamine (R00416, EC 2.7.7.23). Catalysed by bifunctional UDP-N-acetylglucosamine pyrophosphorylase / glucosamine-1-phosphate N-acetyltransferase: glmU.
5. UDP-N-acetyl-alpha-D-glucosamine <=> UDP-N-acetyl-3-(1-carboxyvinyl)-D-glucosamine. Phosphoenolpyruvate + UDP-N-acetyl-alpha-D-glucosamine <=> UDP-N-acetyl-3-(1-carboxyvinyl)-D-glucosamine + Orthophosphate (R00660, EC 2.5.1.7). Catalysed by UDP-N-acetylglucosamine 1-carboxyvinyltransferase: putative_murA (SYNW1633).
6. UDP-N-acetyl-3-(1-carboxyvinyl)-D-glucosamine <=> UDP-N-acetylmuramate. UDP-N-acetylmuramate + NAD+ <=> UDP-N-acetyl-3-(1-carboxyvinyl)-D-glucosamine + NADH + H+ (R03191, EC 1.3.1.98). Catalysed by UDP-N-acetylmuramate dehydrogenase: murB (SYNW0028). Alternatively: UDP-N-acetylmuramate + NADP+ <=> UDP-N-acetyl-3-(1-carboxyvinyl)-D-glucosamine + NADPH + H+ (R03192, EC 1.3.1.98). Catalysed by UDP-N-acetylmuramate dehydrogenase: murB.

[Threonine biosynthesis, aspartate => homoserine => threonine (module M00018, complete in this genome)]
1. L-Aspartate <=> 4-Phospho-L-aspartate. Reaction R00480 (lysC), as in step 1 of module M00527.
2. 4-Phospho-L-aspartate <=> L-Aspartate 4-semialdehyde. Reaction R02291 (asd), as in step 2 of module M00527.
3. L-Aspartate 4-semialdehyde <=> L-Homoserine. L-Homoserine + NAD+ <=> L-Aspartate 4-semialdehyde + NADH + H+ (R01773, EC 1.1.1.3). Catalysed by homoserine dehydrogenase: thrA (SYNW0711). Alternatively: L-Homoserine + NADP+ <=> L-Aspartate 4-semialdehyde + NADPH + H+ (R01775, EC 1.1.1.3). Catalysed by homoserine dehydrogenase: thrA.
4. L-Homoserine <=> O-Phospho-L-homoserine. ATP + L-Homoserine <=> ADP + O-Phospho-L-homoserine (R01771, EC 2.7.1.39). Catalysed by homoserine kinase: thrB (SYNW1481).
5. O-Phospho-L-homoserine <=> L-Threonine. O-Phospho-L-homoserine + H2O <=> L-Threonine + Orthophosphate (R01466, EC 4.2.3.1). Catalysed by threonine synthase: thrC (SYNW2526).

[Ornithine biosynthesis, glutamate => ornithine (module M00028, complete in this genome)]
1. L-Glutamate <=> N-Acetyl-L-glutamate. Acetyl-CoA + L-Glutamate <=> CoA + N-Acetyl-L-glutamate (R00259, EC 2.3.1.1). Catalysed by glutamate N-acetyltransferase / amino-acid N-acetyltransferase: argJ (SYNW2353).
2. N-Acetyl-L-glutamate <=> N-Acetyl-L-glutamate 5-phosphate. ATP + N-Acetyl-L-glutamate <=> ADP + N-Acetyl-L-glutamate 5-phosphate (R02649, EC 2.7.2.8). Catalysed by acetylglutamate kinase: argB (SYNW1780).
3. N-Acetyl-L-glutamate 5-phosphate <=> N-Acetyl-L-glutamate 5-semialdehyde. N-Acetyl-L-glutamate 5-semialdehyde + Orthophosphate + NADP+ <=> N-Acetyl-L-glutamate 5-phosphate + NADPH + H+ (R03443, EC 1.2.1.38). Catalysed by N-acetyl-gamma-glutamyl-phosphate reductase: argC (SYNW1262).
4. N-Acetyl-L-glutamate 5-semialdehyde <=> N-Acetylornithine. N-Acetylornithine + 2-Oxoglutarate <=> N-Acetyl-L-glutamate 5-semialdehyde + L-Glutamate (R02283, EC 2.6.1.11). Catalysed by acetylornithine/N-succinyldiaminopimelate aminotransferase: argD (SYNW1634).
5. N-Acetylornithine <=> L-Ornithine. N-Acetylornithine + L-Glutamate <=> L-Ornithine + N-Acetyl-L-glutamate (R02282, EC 2.3.1.35). Catalysed by glutamate N-acetyltransferase / amino-acid N-acetyltransferase: argJ.

[Guanine ribonucleotide biosynthesis, IMP => GDP,GTP (module M00050, complete in this genome)]
1. IMP <=> Xanthosine 5'-phosphate. IMP + NAD+ + H2O <=> Xanthosine 5'-phosphate + NADH + H+ (R01130, EC 1.1.1.205). Catalysed by IMP dehydrogenase: guaB (SYNW0725).
2. Xanthosine 5'-phosphate <=> GMP. ATP + Xanthosine 5'-phosphate + Ammonia <=> AMP + Diphosphate + GMP (R01230, EC 6.3.5.2). Catalysed by GMP synthase (glutamine-hydrolysing): guaA (SYNW0047). Alternatively: ATP + Xanthosine 5'-phosphate + L-Glutamine + H2O <=> AMP + Diphosphate + GMP + L-Glutamate (R01231, EC 6.3.5.2). Catalysed by GMP synthase (glutamine-hydrolysing): guaA.
3. GMP <=> GDP. ATP + GMP <=> ADP + GDP (R00332, EC 2.7.4.8). Catalysed by guanylate kinase: gmk (SYNW1837).
4. GDP <=> GTP. ATP + GDP <=> ADP + GTP (R00330, EC 2.7.4.6). Catalysed by nucleoside-diphosphate kinase: SYNW2358.

[Pyrimidine ribonucleotide biosynthesis, UMP => UDP/UTP,CDP/CTP (module M00052, complete in this genome)]
1. UMP <=> UDP. ATP + UMP <=> ADP + UDP (R00158, EC 2.7.4.22). Catalysed by uridylate kinase: pyrH (SYNW1752).
2. UDP <=> UTP. ATP + UDP <=> ADP + UTP (R00156, EC 2.7.4.6). Catalysed by nucleoside-diphosphate kinase: SYNW2358.
3. UTP <=> CTP. ATP + UTP + Ammonia <=> ADP + Orthophosphate + CTP (R00571, EC 6.3.4.2). Catalysed by CTP synthase: pyrG (SYNW2428). Alternatively: ATP + UTP + L-Glutamine + H2O <=> ADP + Orthophosphate + CTP + L-Glutamate (R00573, EC 6.3.4.2). Catalysed by CTP synthase: pyrG.
4. CTP <=> CDP. ATP + CDP <=> ADP + CTP (R00570, EC 2.7.4.6). Catalysed by nucleoside-diphosphate kinase: SYNW2358.

[NAD biosynthesis, aspartate => quinolinate => NAD (module M00115, complete in this genome)]
1. L-Aspartate <=> Iminoaspartate. L-Aspartate + Oxygen <=> Iminoaspartate + Hydrogen peroxide (R00481, EC 1.4.3.16). Catalysed by L-aspartate oxidase: nadB (SYNW2192).
2. Iminoaspartate <=> Quinolinate. Quinolinate + 2 H2O + Orthophosphate <=> Iminoaspartate + Glycerone phosphate (R04292, EC 2.5.1.72). Catalysed by quinolinate synthase: nadA (SYNW1316).
3. Quinolinate <=> Nicotinate D-ribonucleotide. Nicotinate D-ribonucleotide + Diphosphate + CO2 <=> Quinolinate + 5-Phospho-alpha-D-ribose 1-diphosphate (R03348, EC 2.4.2.19). Catalysed by nicotinate-nucleotide pyrophosphorylase (carboxylating): nadC (SYNW2320).
4. Nicotinate D-ribonucleotide <=> Deamino-NAD+. ATP + Nicotinate D-ribonucleotide <=> Diphosphate + Deamino-NAD+ (R03005, EC 2.7.7.18). Catalysed by nicotinate-nucleotide adenylyltransferase: SYNW0503.
5. Deamino-NAD+ <=> NAD+. ATP + Deamino-NAD+ + L-Glutamine + H2O <=> AMP + Diphosphate + NAD+ + L-Glutamate (R00257, EC 6.3.5.1). Catalysed by NAD+ synthase (glutamine-hydrolysing): nadE (SYNW0502).

[Coenzyme A biosynthesis, pantothenate => CoA (module M00120, complete in this genome)]
1. Pantothenate <=> D-4'-Phosphopantothenate. ATP + Pantothenate <=> ADP + D-4'-Phosphopantothenate (R03018, EC 2.7.1.33). Catalysed by type III pantothenate kinase: SYNW2163.
2. D-4'-Phosphopantothenate <=> (R)-4'-Phosphopantothenoyl-L-cysteine. CTP + D-4'-Phosphopantothenate + L-Cysteine <=> CMP + Diphosphate + (R)-4'-Phosphopantothenoyl-L-cysteine (R04231, EC 6.3.2.5). Catalysed by phosphopantothenoylcysteine decarboxylase / phosphopantothenate---cysteine ligase: dfp (SYNW0301).
3. (R)-4'-Phosphopantothenoyl-L-cysteine <=> Pantetheine 4'-phosphate. (R)-4'-Phosphopantothenoyl-L-cysteine <=> Pantetheine 4'-phosphate + CO2 (R03269, EC 4.1.1.36). Catalysed by phosphopantothenoylcysteine decarboxylase / phosphopantothenate---cysteine ligase: dfp.
4. Pantetheine 4'-phosphate <=> Dephospho-CoA. ATP + Pantetheine 4'-phosphate <=> Diphosphate + Dephospho-CoA (R03035, EC 2.7.7.3). Catalysed by pantetheine-phosphate adenylyltransferase: coaD (SYNW1248).
5. Dephospho-CoA <=> CoA. ATP + Dephospho-CoA <=> ADP + CoA (R00130, EC 2.7.1.24). Catalysed by dephospho-CoA kinase: coaE (SYNW2354).

[Biotin biosynthesis, pimeloyl-ACP/CoA => biotin (module M00123, complete in this genome)]
1. Pimeloyl-[acyl-carrier protein] <=> 8-Amino-7-oxononanoate. Pimeloyl-[acyl-carrier protein] + L-Alanine <=> 8-Amino-7-oxononanoate + Acyl-carrier protein + CO2 (R10124, EC 2.3.1.47). Catalysed by 8-amino-7-oxononanoate synthase: bioF (SYNW0634).
2. New starting compound: Pimeloyl-CoA <=> 8-Amino-7-oxononanoate. Pimeloyl-CoA + L-Alanine <=> 8-Amino-7-oxononanoate + CoA + CO2 (R03210, EC 2.3.1.47). Catalysed by 8-amino-7-oxononanoate synthase: bioF.
3. 8-Amino-7-oxononanoate <=> 7,8-Diaminononanoate. S-Adenosyl-L-methionine + 8-Amino-7-oxononanoate <=> S-Adenosyl-4-methylthio-2-oxobutanoate + 7,8-Diaminononanoate (R03231, EC 2.6.1.62). Catalysed by adenosylmethionine---8-amino-7-oxononanoate aminotransferase: BioA (SYNW0629).
4. 7,8-Diaminononanoate <=> Dethiobiotin. ATP + 7,8-Diaminononanoate + CO2 <=> ADP + Orthophosphate + Dethiobiotin (R03182, EC 6.3.3.3). Catalysed by dethiobiotin synthetase: BioD (SYNW0631).
5. Dethiobiotin <=> Biotin. Dethiobiotin + Sulfur donor + 2 S-Adenosyl-L-methionine + 2 e- + 2 H+ <=> Biotin + 2 L-Methionine + 2 5'-Deoxyadenosine (R01078, EC 2.8.1.6). Catalysed by biotin synthase: BioB (SYNW0933).

[Molybdenum cofactor biosynthesis, GTP => molybdenum cofactor (module M00880, complete in this genome)]
1. GTP <=> (8S)-3',8-Cyclo-7,8-dihydroguanosine 5'-triphosphate. GTP + S-Adenosyl-L-methionine + Reduced acceptor <=> (8S)-3',8-Cyclo-7,8-dihydroguanosine 5'-triphosphate + 5'-Deoxyadenosine + L-Methionine + Acceptor (R09394, EC 4.1.99.22). Catalysed by GTP 3',8-cyclase: moaA (SYNW2460).
2. (8S)-3',8-Cyclo-7,8-dihydroguanosine 5'-triphosphate <=> Precursor Z. (8S)-3',8-Cyclo-7,8-dihydroguanosine 5'-triphosphate + H2O <=> Precursor Z + Diphosphate (R11372, EC 4.6.1.17). Catalysed by cyclic pyranopterin monophosphate synthase: moaC (SYNW2468).
3. Precursor Z <=> Molybdopterin. Precursor Z + 2 Thiocarboxy-[sulfur-carrier protein] <=> Molybdopterin + 2 Sulfur-carrier protein (R09395, EC 2.8.1.12). Catalysed by molybdopterin synthase catalytic subunit: moaE (SYNW2472).
4. Molybdopterin <=> Adenylated molybdopterin. ATP + Molybdopterin <=> Diphosphate + Adenylated molybdopterin (R09726, EC 2.7.7.75). Catalysed by molybdopterin adenylyltransferase: moaB1 (SYNW2474).
5. Adenylated molybdopterin <=> Molybdoenzyme molybdenum cofactor. Adenylated molybdopterin + Molybdate <=> Molybdoenzyme molybdenum cofactor + AMP + H2O (R09735, EC 2.10.1.1). Catalysed by molybdopterin molybdotransferase: moeA (SYNW2469).

[Adenine ribonucleotide biosynthesis, IMP => ADP,ATP (module M00049, complete in this genome)]
1. IMP <=> N6-(1,2-Dicarboxyethyl)-AMP. GTP + IMP + L-Aspartate <=> GDP + Orthophosphate + N6-(1,2-Dicarboxyethyl)-AMP (R01135, EC 6.3.4.4). Catalysed by adenylosuccinate synthase: purA (SYNW1773).
2. N6-(1,2-Dicarboxyethyl)-AMP <=> AMP. N6-(1,2-Dicarboxyethyl)-AMP <=> Fumarate + AMP (R01083, EC 4.3.2.2). Catalysed by adenylosuccinate lyase: purB.
3. AMP <=> ADP. ATP + AMP <=> 2 ADP (R00127, EC 2.7.4.3). Catalysed by adenylate kinase: adk (SYNW2086).
4. ADP <=> ATP. ATP + NDP <=> ADP + Nucleoside triphosphate (R00331, EC 2.7.4.6). Catalysed by nucleoside-diphosphate kinase: SYNW2358.

[Polyamine biosynthesis, arginine => agmatine => putrescine => spermidine (module M00133, complete in this genome)]
1. L-Arginine <=> Agmatine. L-Arginine <=> Agmatine + CO2 (R00566, EC 4.1.1.19). Catalysed by arginine decarboxylase: SYNW2359.
2. Agmatine <=> Putrescine. Agmatine + H2O <=> Putrescine + Urea (R01157, EC 3.5.3.11). Catalysed by agmatinase: SYNW1412, SYNW2422.
3. New starting compound: S-Adenosyl-L-methionine <=> S-Adenosylmethioninamine. S-Adenosyl-L-methionine + H+ <=> S-Adenosylmethioninamine + CO2 (R00178, EC 4.1.1.50). Catalysed by S-adenosylmethionine decarboxylase: SYNW2050.
4. S-Adenosylmethioninamine + Putrescine <=> Spermidine. S-Adenosylmethioninamine + Putrescine <=> 5'-Methylthioadenosine + Spermidine (R01920, EC 2.5.1.16). Catalysed by spermidine synthase: speE (SYNW2421).

[CMP-KDO biosynthesis, ribulose-5P => CMP-KDO (module M00063, complete in this genome)]
1. D-Ribulose 5-phosphate <=> D-Arabinose 5-phosphate. D-Arabinose 5-phosphate <=> D-Ribulose 5-phosphate (R01530, EC 5.3.1.13). Catalysed by arabinose-5-phosphate isomerase: kpsF (SYNW0187).
2. D-Arabinose 5-phosphate <=> 3-Deoxy-D-manno-octulosonate 8-phosphate. 3-Deoxy-D-manno-octulosonate 8-phosphate + Orthophosphate <=> Phosphoenolpyruvate + D-Arabinose 5-phosphate + H2O (R03254, EC 2.5.1.55). Catalysed by 2-dehydro-3-deoxyphosphooctonate aldolase (KDO 8-P synthase): kdsA (SYNW0180).
3. 3-Deoxy-D-manno-octulosonate 8-phosphate <=> 3-Deoxy-D-manno-octulosonate. 3-Deoxy-D-manno-octulosonate 8-phosphate + H2O <=> 3-Deoxy-D-manno-octulosonate + Orthophosphate (R03350, EC 3.1.3.45). Catalysed by 3-deoxy-D-manno-octulosonate 8-phosphate phosphatase (KDO 8-P phosphatase): SYNW0186.
4. 3-Deoxy-D-manno-octulosonate <=> CMP-3-deoxy-D-manno-octulosonate. CTP + 3-Deoxy-D-manno-octulosonate <=> Diphosphate + CMP-3-deoxy-D-manno-octulosonate (R03351, EC 2.7.7.38). Catalysed by 3-deoxy-manno-octulosonate cytidylyltransferase (CMP-KDO synthetase): kdsB2 (SYNW0184), kdsB1 (SYNW0425).

[Assimilatory sulfate reduction, sulfate => H2S (module M00176, complete in this genome)]
1. Sulfate <=> Adenylyl sulfate. ATP + Sulfate <=> Diphosphate + Adenylyl sulfate (R00529, EC 2.7.7.4). Catalysed by sulfate adenylyltransferase: cysD (SYNW0304).
2. Adenylyl sulfate <=> 3'-Phosphoadenylyl sulfate. ATP + Adenylyl sulfate <=> ADP + 3'-Phosphoadenylyl sulfate (R00509, EC 2.7.1.25). Catalysed by adenylylsulfate kinase: cysC (SYNW2283).
3. 3'-Phosphoadenylyl sulfate <=> Sulfite. Thioredoxin + 3'-Phosphoadenylyl sulfate <=> Thioredoxin disulfide + Sulfite + Adenosine 3',5'-bisphosphate (R02021, EC 1.8.4.8). Catalysed by phosphoadenosine phosphosulfate reductase: cysH (SYNW2164).
4. Sulfite <=> Hydrogen sulfide. Hydrogen sulfide + 6 Oxidized ferredoxin + 3 H2O <=> Sulfite + 6 Reduced ferredoxin + 6 H+ (R00859, EC 1.8.7.1). Catalysed by sulfite reductase (ferredoxin): sir (SYNW1095).

[Glycine cleavage system (module M00621, complete in this genome)]
1. Glycine + Lipoylprotein <=> [Protein]-S8-aminomethyldihydrolipoyllysine + CO2 (R03425, EC 1.4.4.2). Catalysed by glycine cleavage system P protein (glycine dehydrogenase): gcvP (SYNW2374).
2. [Protein]-S8-aminomethyldihydrolipoyllysine + Tetrahydrofolate <=> Dihydrolipoylprotein + 5,10-Methylenetetrahydrofolate + Ammonia (R04125, EC 2.1.2.10). Catalysed by glycine cleavage system T protein (aminomethyltransferase): gcvT (SYNW2425).
3. Dihydrolipoylprotein <=> Lipoylprotein. Dihydrolipoylprotein + NAD+ <=> Lipoylprotein + NADH + H+ (R03815, EC 1.8.1.4). Catalysed by dihydrolipoyl dehydrogenase: lpdA (SYNW1630).
4. From the substrate of step 2: Glycine + Tetrahydrofolate <=> Ammonia + 5,10-Methylenetetrahydrofolate. Glycine + Tetrahydrofolate + NAD+ <=> 5,10-Methylenetetrahydrofolate + Ammonia + CO2 + NADH + H+ (R01221, EC 1.4.1.27). Catalysed by glycine cleavage system P protein (glycine dehydrogenase): gcvP; dihydrolipoyl dehydrogenase: lpdA; glycine cleavage system T protein (aminomethyltransferase): gcvT; glycine cleavage system H protein: gcsH (SYNW2375).

[Leucine biosynthesis, 2-oxoisovalerate => 2-oxoisocaproate (module M00432, complete in this genome)]
1. 3-Methyl-2-oxobutanoic acid + Acetyl-CoA <=> alpha-Isopropylmalate. alpha-Isopropylmalate + CoA <=> Acetyl-CoA + 3-Methyl-2-oxobutanoic acid + H2O (R01213, EC 2.3.3.13). Catalysed by 2-isopropylmalate synthase: leuA (SYNW0730).
2. alpha-Isopropylmalate => (2R,3S)-3-Isopropylmalate. alpha-Isopropylmalate <=> 2-Isopropylmaleate + H2O (R03968, EC 4.2.1.33). Catalysed by 3-isopropylmalate/(R)-2-methylmalate dehydratase large subunit: leuC (SYNW0262); 3-isopropylmalate/(R)-2-methylmalate dehydratase small subunit: leuD (SYNW0263). Then: (2R,3S)-3-Isopropylmalate <=> 2-Isopropylmaleate + H2O (R04001, EC 4.2.1.33). Catalysed by 3-isopropylmalate/(R)-2-methylmalate dehydratase large subunit: leuC; 3-isopropylmalate/(R)-2-methylmalate dehydratase small subunit: leuD.
3. (2R,3S)-3-Isopropylmalate <=> 4-Methyl-2-oxopentanoate. (2R,3S)-3-Isopropylmalate + NAD+ <=> (2S)-2-Isopropyl-3-oxosuccinate + NADH + H+ (R04426, EC 1.1.1.85). Catalysed by 3-isopropylmalate dehydrogenase: leuB (SYNW0784). Then: 4-Methyl-2-oxopentanoate + CO2 <=> (2S)-2-Isopropyl-3-oxosuccinate (R01652). Non-enzymatic.

[Fatty acid biosynthesis, initiation (module M00082, complete in this genome)]
1. Acetyl-CoA <=> Malonyl-CoA. ATP + Acetyl-CoA + HCO3- <=> ADP + Orthophosphate + Malonyl-CoA (R00742, EC 6.4.1.2). Catalysed by acetyl-CoA carboxylase, biotin carboxylase subunit: accC (SYNW0336); acetyl-CoA carboxylase carboxyl transferase subunit alpha: accA (SYNW1736); acetyl-CoA carboxylase carboxyl transferase subunit beta: accD (SYNW0788); acetyl-CoA carboxylase biotin carboxyl carrier protein: accB (SYNW0034).
2. Malonyl-CoA <=> Malonyl-[acyl-carrier protein]. Malonyl-CoA + Acyl-carrier protein <=> CoA + Malonyl-[acyl-carrier protein] (R01626, EC 2.3.1.39). Catalysed by [acyl-carrier-protein] S-malonyltransferase: fabD (SYNW2249).
3. From the substrate of step 1: Acetyl-CoA <=> Acetyl-[acyl-carrier protein]. Reaction R01624. No gene is listed for this step.
4. Acetyl-[acyl-carrier protein] + Malonyl-[acyl-carrier protein] <=> Acetoacetyl-[acp]. Reaction R04355 (fabF, fabB), as in step 1 of module M00083.
  Alternative to steps 3-4: Acetyl-CoA + Malonyl-[acyl-carrier protein] <=> Acetoacetyl-[acp]. Acetyl-CoA + Malonyl-[acyl-carrier protein] <=> Acetoacetyl-[acp] + CoA + CO2 (R10707, EC 2.3.1.180). Catalysed by 3-oxoacyl-[acyl-carrier-protein] synthase III: fabH (SYNW2248).

[dTDP-L-Rha biosynthesis, Glc-1P => dTDP-L-Rha (module M00793, complete in this genome)]
1. D-Glucose 1-phosphate <=> dTDP-glucose. dTTP + D-Glucose 1-phosphate <=> Diphosphate + dTDP-glucose (R02328, EC 2.7.7.24). Catalysed by glucose-1-phosphate thymidylyltransferase: rmlA._rfbA (SYNW0649).
2. dTDP-glucose <=> dTDP-4-oxo-6-deoxy-D-glucose. dTDP-glucose <=> dTDP-4-oxo-6-deoxy-D-glucose + H2O (R06513, EC 4.2.1.46). Catalysed by dTDP-glucose 4,6-dehydratase: rfbB (SYNW0646).
3. dTDP-4-oxo-6-deoxy-D-glucose <=> dTDP-4-dehydro-beta-L-rhamnose (R06514, EC 5.1.3.13). Catalysed by dTDP-4-dehydrorhamnose 3,5-epimerase: rfbC (SYNW0648).
4. dTDP-4-dehydro-beta-L-rhamnose <=> dTDP-L-rhamnose. dTDP-L-rhamnose + NADP+ <=> dTDP-4-dehydro-beta-L-rhamnose + NADPH + H+ (R02777, EC 1.1.1.133). Catalysed by dTDP-4-dehydrorhamnose reductase: rfbD (SYNW0647).

[Glycogen biosynthesis, glucose-1P => glycogen/starch (module M00854, complete in this genome)]
1. D-Glucose 1-phosphate <=> UDP-glucose. UTP + D-Glucose 1-phosphate <=> Diphosphate + UDP-glucose (R00289, EC 2.7.7.9). Catalysed by UTP---glucose-1-phosphate uridylyltransferase: SYNW2266.
2. UDP-glucose <=> Amylose. Reaction R00292. No gene is listed for this step.
3. From the substrate of step 1: D-Glucose 1-phosphate <=> ADP-glucose. ATP + D-Glucose 1-phosphate <=> Diphosphate + ADP-glucose (R00948, EC 2.7.7.27). Catalysed by glucose-1-phosphate adenylyltransferase: agp (SYNW1118).
4. ADP-glucose <=> Amylose. ADP-glucose + Amylose <=> ADP + Amylose (R02421, EC 2.4.1.21). Catalysed by starch synthase: SYNW1000.
5. Amylose <=> Starch (R02110, EC 2.4.1.18). Catalysed by 1,4-alpha-glucan branching enzyme: glgB (SYNW1494); 1,4-alpha-glucan branching enzyme: SYNW0729.

[Lipoic acid biosynthesis, plants and bacteria, octanoyl-ACP => dihydrolipoyl-E2/H (module M00881, complete in this genome)]
1. Octanoyl-[acp] <=> [Lipoyl-carrier protein E2]-N6-octanoyl-L-lysine. Octanoyl-[acp] + Lipoyl-carrier protein E2 <=> [Lipoyl-carrier protein E2]-N6-octanoyl-L-lysine + Acyl-carrier protein (R12427, EC 2.3.1.181). Catalysed by lipoyl(octanoyl) transferase: lipB (SYNW0668).
2. [Lipoyl-carrier protein E2]-N6-octanoyl-L-lysine <=> Enzyme N6-(dihydrolipoyl)lysine. [Lipoyl-carrier protein E2]-N6-octanoyl-L-lysine + [Fe-S] cluster scaffold protein carrying a [4Fe-4S]2+ cluster + 2 S-Adenosyl-L-methionine + 2 Reduced [2Fe-2S] ferredoxin + 8 H+ <=> Enzyme N6-(dihydrolipoyl)lysine + [Fe-S] cluster scaffold protein + 2 Hydrogen sulfide + 4 Fe2+ + 2 L-Methionine + 2 5'-Deoxyadenosine + 2 Oxidized [2Fe-2S] ferredoxin (R12423, EC 2.8.1.8). Catalysed by lipoyl synthase: lipA (SYNW0929), lipA (SYNW2130).
3. From the substrate of step 1: Octanoyl-[acp] <=> [Glycine cleavage system H]-N6-octanoyl-L-lysine. Octanoyl-[acp] + Glycine cleavage system H <=> [Glycine cleavage system H]-N6-octanoyl-L-lysine + Acyl-carrier protein (R12428, EC 2.3.1.181). Catalysed by lipoyl(octanoyl) transferase: lipB.
4. [Glycine cleavage system H]-N6-octanoyl-L-lysine <=> Dihydrolipoylprotein. [Glycine cleavage system H]-N6-octanoyl-L-lysine + [Fe-S] cluster scaffold protein carrying a [4Fe-4S]2+ cluster + 2 S-Adenosyl-L-methionine + 2 Reduced [2Fe-2S] ferredoxin + 8 H+ <=> Dihydrolipoylprotein + [Fe-S] cluster scaffold protein + 2 Hydrogen sulfide + 4 Fe2+ + 2 L-Methionine + 2 5'-Deoxyadenosine + 2 Oxidized [2Fe-2S] ferredoxin (R12424, EC 2.8.1.8). Catalysed by lipoyl synthase: lipA.

[Zeaxanthin biosynthesis, lycopene => beta-carotene => zeaxanthin (module M01045, complete in this genome)]
1. Lycopene <=> gamma-Carotene (R05341, EC 5.5.1.19). Catalysed by lycopene beta-cyclase: crtL (SYNW0728).
2. gamma-Carotene <=> beta-Carotene (R03824, EC 5.5.1.19). Catalysed by lycopene beta-cyclase: crtL.
3. beta-Carotene => beta-Cryptoxanthin. beta-Carotene + 2 Reduced ferredoxin + H+ + Oxygen <=> beta-Cryptoxanthin + 2 Oxidized ferredoxin + H2O (R07558, EC 1.14.13.-). Catalysed by beta-carotene hydroxylase: crtR (SYNW0291).
4. beta-Cryptoxanthin => Zeaxanthin. beta-Cryptoxanthin + 2 Reduced ferredoxin + H+ + Oxygen <=> Zeaxanthin + 2 Oxidized ferredoxin + H2O (R07559, EC 1.14.13.-). Catalysed by beta-carotene hydroxylase: crtR.

[Proline biosynthesis, glutamate => proline (module M00015, complete in this genome)]
1. L-Glutamate <=> L-Glutamyl 5-phosphate. ATP + L-Glutamate <=> ADP + L-Glutamyl 5-phosphate (R00239, EC 2.7.2.11). Catalysed by glutamate 5-kinase: proB (SYNW0782).
2. L-Glutamyl 5-phosphate <=> L-Glutamate 5-semialdehyde. L-Glutamate 5-semialdehyde + Orthophosphate + NADP+ <=> L-Glutamyl 5-phosphate + NADPH + H+ (R03313, EC 1.2.1.41). Catalysed by glutamate-5-semialdehyde dehydrogenase: proA (SYNW1486).
3. L-Glutamate 5-semialdehyde <=> (S)-1-Pyrroline-5-carboxylate. L-Glutamate 5-semialdehyde <=> (S)-1-Pyrroline-5-carboxylate + H2O (R03314). Non-enzymatic.
4. (S)-1-Pyrroline-5-carboxylate <=> L-Proline. L-Proline + NADP+ <=> (S)-1-Pyrroline-5-carboxylate + NADPH + H+ (R01251, EC 1.5.1.2). Catalysed by pyrroline-5-carboxylate reductase: proC (SYNW0662).

[UDP-Glc biosynthesis, Glc => UDP-Glc (module M00549, complete in this genome)]
1. alpha-D-Glucose <=> alpha-D-Glucose 6-phosphate. ATP + alpha-D-Glucose <=> ADP + alpha-D-Glucose 6-phosphate (R01786, EC 2.7.1.2). Catalysed by glucokinase: SYNW1480; glucokinase: SYNW1487.
2. alpha-D-Glucose 6-phosphate <=> D-Glucose 1-phosphate. D-Glucose 1-phosphate <=> alpha-D-Glucose 6-phosphate (R00959, EC 5.4.2.2). Catalysed by phosphoglucomutase: pgm (SYNW2154).
3. D-Glucose 1-phosphate <=> UDP-glucose. Reaction R00289 (SYNW2266), as in step 1 of module M00854.

[Arginine biosynthesis, ornithine => arginine (module M00844, complete in this genome)]
1. Carbamoyl phosphate + L-Ornithine <=> L-Citrulline. Carbamoyl phosphate + L-Ornithine <=> Orthophosphate + L-Citrulline (R01398, EC 2.1.3.3). Catalysed by ornithine carbamoyltransferase: argF (SYNW1586).
2. L-Citrulline + L-Aspartate <=> N-(L-Arginino)succinate. ATP + L-Citrulline + L-Aspartate <=> AMP + Diphosphate + N-(L-Arginino)succinate (R01954, EC 6.3.4.5). Catalysed by argininosuccinate synthase: argG (SYNW2513).
3. N-(L-Arginino)succinate <=> L-Arginine + Fumarate. N-(L-Arginino)succinate <=> Fumarate + L-Arginine (R01086, EC 4.3.2.1). Catalysed by argininosuccinate lyase: argH (SYNW0013).

[Sulfoquinovosyldiacylglycerol (SQDG) biosynthesis, glucose-1P => SQDG (module M01048, complete in this genome)]
1. D-Glucose 1-phosphate <=> UDP-glucose. Reaction R00289 (SYNW2266), as in step 1 of module M00854.
2. UDP-glucose <=> UDP-6-sulfoquinovose. UDP-glucose + Sulfite <=> UDP-6-sulfoquinovose + H2O (R05775, EC 3.13.1.1). Catalysed by UDP-sulfoquinovose synthase: sqdB (SYNW0052).
3. UDP-6-sulfoquinovose + 1,2-Diacyl-sn-glycerol <=> Sulfoquinovosyldiacylglycerol. UDP-6-sulfoquinovose + 1,2-Diacyl-sn-glycerol <=> Sulfoquinovosyldiacylglycerol + UDP (R06867). Catalysed by sulfoquinovosyltransferase: sqdX (SYNW0051).

[CMP-Leg5Ac7Ac biosynthesis, UDP-BacNAc4NAc => CMP-Leg5Ac7Ac (module M01011, complete in this genome)]
1. UDP-N,N'-diacetylbacillosamine <=> 2,4-Diacetamido-2,4,6-trideoxy-D-mannopyranose. UDP-N,N'-diacetylbacillosamine + H2O <=> UDP + 2,4-Diacetamido-2,4,6-trideoxy-D-mannopyranose (R10187, EC 3.2.1.184). Catalysed by GDP/UDP-N,N'-diacetylbacillosamine 2-epimerase (hydrolysing): neuC (SYNW0449).
2. 2,4-Diacetamido-2,4,6-trideoxy-D-mannopyranose <=> N,N'-Diacetyllegionaminate. 2,4-Diacetamido-2,4,6-trideoxy-D-mannopyranose + Phosphoenolpyruvate + H2O <=> N,N'-Diacetyllegionaminate + Orthophosphate (R10304, EC 2.5.1.101). Catalysed by N,N'-diacetyllegionaminate synthase: neuB (SYNW0448).
3. N,N'-Diacetyllegionaminate <=> CMP-N,N'-diacetyllegionaminate. CTP + N,N'-Diacetyllegionaminate <=> CMP-N,N'-diacetyllegionaminate + Diphosphate (R10182, EC 2.7.7.82). Catalysed by CMP-N,N'-diacetyllegionaminic acid synthase: SYNW0444.

[Cysteine biosynthesis, serine => cysteine (module M00021, complete in this genome)]
1. L-Serine <=> O-Acetyl-L-serine. L-Serine + Acetyl-CoA <=> O-Acetyl-L-serine + CoA (R00586, EC 2.3.1.30). Catalysed by serine O-acetyltransferase: cysE (SYNW0090).
2. O-Acetyl-L-serine + Hydrogen sulfide <=> L-Cysteine. O-Acetyl-L-serine + Hydrogen sulfide <=> L-Cysteine + Acetate (R00897, EC 2.5.1.47). Catalysed by cysteine synthase: cysK1 (SYNW0673), cysK2 (SYNW2222).

[Assimilatory nitrate reduction, nitrate => ammonia (module M00531, complete in this genome)]
1. Nitrate <=> Nitrite. Nitrite + H2O + 2 Oxidized ferredoxin <=> Nitrate + 2 Reduced ferredoxin (R00791, EC 1.7.7.2). Catalysed by ferredoxin-nitrate reductase: narB (SYNW2464).
2. Nitrite <=> Ammonia. Ammonia + 2 H2O + 6 Oxidized ferredoxin <=> Nitrite + 6 Reduced ferredoxin + 6 H+ (R00790, EC 1.7.7.1). Catalysed by ferredoxin-nitrite reductase: nirA (SYNW2477).

[GDP-L-Fuc biosynthesis, GDP-Man => GDP-L-Fuc (module M01016, complete in this genome)]
1. GDP-mannose <=> GDP-4-dehydro-6-deoxy-D-mannose. GDP-mannose <=> GDP-4-dehydro-6-deoxy-D-mannose + H2O (R00888, EC 4.2.1.47). Catalysed by GDPmannose 4,6-dehydratase: gmd (SYNW0422).
2. GDP-4-dehydro-6-deoxy-D-mannose <=> GDP-L-fucose. GDP-L-fucose + NADP+ <=> GDP-4-dehydro-6-deoxy-D-mannose + NADPH + H+ (R05692, EC 1.1.1.271). Catalysed by GDP-L-fucose synthase: SYNW0423.

[UDP-GlcA/GalA biosynthesis, UDP-Glc => UDP-GlcA => UDP-GalA (module M00999, complete in this genome)]
1. UDP-glucose <=> UDP-glucuronate. UDP-glucose + H2O + 2 NAD+ <=> UDP-glucuronate + 2 NADH + 2 H+ (R00286, EC 1.1.1.22). Catalysed by UDPglucose 6-dehydrogenase: Ugd (SYNW0199).
2. UDP-glucuronate <=> UDP-D-galacturonate (R01385, EC 5.1.3.6). Catalysed by UDP-glucuronate 4-epimerase: SYNW0200.

[Cobalamin biosynthesis, anaerobic, uroporphyrinogen III => sirohydrochlorin => cobyrinate a,c-diamide (module M00924, partly present)]
1. Uroporphyrinogen III <=> Precorrin 2. 2 S-Adenosyl-L-methionine + Uroporphyrinogen III <=> 2 S-Adenosyl-L-homocysteine + Precorrin 2 (R03194, EC 2.1.1.107). Catalysed by uroporphyrin-III C-methyltransferase: cobA (SYNW2475).
2. Precorrin 2 <=> Sirohydrochlorin. Reaction R03947. No gene is listed for this step.
3. Sirohydrochlorin <=> Cobalt-sirohydrochlorin. Sirohydrochlorin + Cobalt ion <=> Cobalt-sirohydrochlorin + 2 H+ (R05807, EC 4.99.1.3). Catalysed by sirohydrochlorin cobaltochelatase: SYNW0837.
4. Cobalt-sirohydrochlorin <=> Cobalt-factor III. Cobalt-sirohydrochlorin + S-Adenosyl-L-methionine <=> Cobalt-factor III + S-Adenosyl-L-homocysteine (R05808, EC 2.1.1.151). Catalysed by precorrin-2/cobalt-factor-2 C20-methyltransferase: cobI (SYNW0653).
5. Cobalt-factor III <=> Cobalt-precorrin 4. S-Adenosyl-L-methionine + Cobalt-factor III + Reduced acceptor <=> S-Adenosyl-L-homocysteine + Cobalt-precorrin 4 + Acceptor (R11580, EC 2.1.1.272). Catalysed by cobalt-precorrin 5A hydrolase / cobalt-factor III methyltransferase / precorrin-3B C17-methyltransferase: cbiG (SYNW2126).
6. Cobalt-precorrin 4 <=> Cobalt-precorrin 5A. Cobalt-precorrin 4 + S-Adenosyl-L-methionine <=> Cobalt-precorrin 5A + S-Adenosyl-L-homocysteine (R05810, EC 2.1.1.271). Catalysed by precorrin-4/cobalt-precorrin-4 C11-methyltransferase: cobM (SYNW1844).
7. Cobalt-precorrin 5A <=> Cobalt-precorrin 5B. Cobalt-precorrin 5A + H2O <=> Cobalt-precorrin 5B + Acetaldehyde (R07772, EC 3.7.1.12). Catalysed by cobalt-precorrin 5A hydrolase / cobalt-factor III methyltransferase / precorrin-3B C17-methyltransferase: cbiG.
8. Cobalt-precorrin 5B <=> Cobalt-precorrin 6. Cobalt-precorrin 5B + S-Adenosyl-L-methionine <=> Cobalt-precorrin 6 + S-Adenosyl-L-homocysteine (R07773, EC 2.1.1.195). Catalysed by cobalt-precorrin-5B (C1)-methyltransferase: cbiD (SYNW0046).
9. Cobalt-precorrin 6 <=> Cobalt-dihydro-precorrin 6. Cobalt-precorrin 6 + NADH + H+ <=> Cobalt-dihydro-precorrin 6 + NAD+ (R05812, EC 1.3.1.106). Catalysed by precorrin-6A/cobalt-precorrin-6A reductase: SYNW1776.
10. Cobalt-dihydro-precorrin 6 <=> Cobalt-precorrin 7. Cobalt-dihydro-precorrin 6 + S-Adenosyl-L-methionine <=> Cobalt-precorrin 7 + S-Adenosyl-L-homocysteine + CO2 (R07774, EC 2.1.1.196). Catalysed by precorrin-6B C5,15-methyltransferase / cobalt-precorrin-6B C5,C15-methyltransferase: cobL (SYNW1596).
11. Cobalt-precorrin 7 <=> Cobalt-precorrin 8. Cobalt-precorrin 7 + S-Adenosyl-L-methionine <=> Cobalt-precorrin 8 + S-Adenosyl-L-homocysteine (R07775, EC 2.1.1.289). Catalysed by precorrin-6B C5,15-methyltransferase / cobalt-precorrin-6B C5,C15-methyltransferase: cobL.
12. Cobalt-precorrin 8 <=> Cobyrinate (R05814, EC 5.4.99.60). Catalysed by precorrin-8X/cobalt-precorrin-8 methylmutase: cobH (SYNW0074).
13. Cobyrinate <=> Cob(II)yrinate a,c diamide. Cobyrinate + 2 L-Glutamine + 2 ATP + 2 H2O <=> Cob(II)yrinate a,c diamide + 2 L-Glutamate + 2 ADP + 2 Orthophosphate (R05815, EC 6.3.5.11). Catalysed by cobyrinic acid a,c-diamide synthase: cbiA (SYNW0748).

[Citrate cycle (TCA cycle, Krebs cycle) (module M00009, partly present)]
1. Acetyl-CoA + Oxaloacetate <=> Citrate. Reaction R00351 (gltA), as in step 1 of module M00010.
